Pathway: Viral life cycle - HIV-1 - Streptococcus gallolyticus subsp. gallolyticus ATCC BAA-2069
KEGG pathway sgg03250
Organism: Streptococcus gallolyticus subsp. gallolyticus ATCC BAA-2069 (Prokaryotes > Bacteria > Bacilli > Streptococcus)
Genes are placed on KEGG's reference pathway by orthology. The organism may not use every step.
Only part of this genome's gene assignments is listed here.
Class: Genetic Information Processing > Information processing in viruses

Genes
  cypB (SGGBAA2069_c16750): peptidyl-prolyl cis-trans isomerase A (cyclophilin A) [K03767; EC 5.2.1.8]
